Reactions with no subsystem in an organism or community that the file does not name (part 2 of 3)
Subsystem of iHD666_fixed (opencobra/m_model_collection), a genome-scale metabolic model of an organism or community that the file does not name. It holds 1205 reactions.

405. AN9408.2a (AN9408_2a)
   ACCOA + ACP ⇌ COA + ACACP  (cell)

406. AN7873.2a (AN7873_2a)
   ACCOA + ACP ⇌ COA + ACACP  (cell)

407. AN3381.2a (AN3381_2a)
   ACCOA + ACP ⇌ COA + ACACP  (cell)

408. AN5904.2/AN9408.2/AN9407.2b (AN5904_2_AN9408_2_AN9407_2b)
   10 NADPH + 5 MALACP + ACACP → 5 ACP + 5 CO2 + 10 NADP + C120ACP  (cell)

409. AN5599.2b (AN5599_2b)
   0.7732 C160ACP + 0.0991 C162ACP + 0.4377 C181ACP + 0.9546 C182ACP + 0.0835 C140ACP + 0.1355 C170ACP + T3P2 + 0.0148 C200ACP + 0.0798 C120ACP + 0.1805 C183ACP + 0.1052 C141ACP + 0.139 C161ACP + 0.2765 C180ACP → ACP + AT3P2  (cell)

410. AN6991.2 (AN6991_2)
   NADPH + AT3P2 → NADP + AGL3P  (cell)

411. AN6139.2 (AN6139_2)
   0.0991 C162ACP + 0.4377 C181ACP + 0.9546 C182ACP + 0.0835 C140ACP + 0.1355 C170ACP + 0.7732 C160ACP + 0.0148 C200ACP + 0.0798 C120ACP + 0.1805 C183ACP + 0.1052 C141ACP + 0.139 C161ACP + 0.2765 C180ACP + AGL3P → ACP + PA  (cell)

412. AN5166.2b (AN5166_2b)
   PA + CTP ⇌ PPi + CDPDG  (cell)

413. AN5661.2a (AN5661_2a)
   CDPDG + SER ⇌ CMP + PS  (cell)

414. AN3188.2 (AN3188_2)
   PS → CO2 + PE  (cell)

415. AN2154.2 (AN2154_2)
   SAM + PE → SAH + PMME  (cell)

416. AN1376.2a (AN1376_2a)
   PMME + SAM → SAH + PDME  (cell)

417. AN1376.2b (AN1376_2b)
   PDME + SAM → SAH + PC  (cell)

418. AN6712.2/AN6211.2/AN7604.2a (AN6712_2_AN6211_2_AN7604_2a)
   PC → 0.0991 C162ACP + 0.4377 C181ACP + LPC + 0.9546 C182ACP + 0.0835 C140ACP + 0.1355 C170ACP + 0.7732 C160ACP + 0.0148 C200ACP + 0.0798 C120ACP + 0.1805 C183ACP + 0.1052 C141ACP + 0.139 C161ACP + 0.2765 C180ACP  (cell)

419. AN6159.2 (AN6159_2)
   0.0276 C162ACP + 1.2429 C181ACP + 0.0081 C150ACP + 1.087 C182ACP + 0.086 C180ACP + 0.0444 C140ACP + 0.0039 C170ACP + 0.5161 C160ACP + 0.02 C200ACP + 0.0821 C120ACP + 0.1051 C183ACP + DAGLY + 0.0681 C161ACP + 0.0407 C141ACP → ACP + TAGLY  (cell)

420. AN4684.2a (AN4684_2a)
   TAGLY → 0.0276 C162ACP + 1.2429 C181ACP + 0.0081 C150ACP + 1.087 C182ACP + 0.086 C180ACP + 0.0444 C140ACP + 0.0039 C170ACP + 0.5161 C160ACP + 0.02 C200ACP + 0.0821 C120ACP + 0.1051 C183ACP + DAGLY + 0.0681 C161ACP + 0.0407 C141ACP  (cell)

421. AN4778.2a (AN4778_2a)
   DAGLY + CDPCHO → CMP + PC  (cell)

422. AN4778.2b (AN4778_2b)
   CDPETN + DAGLY ⇌ PE + CMP  (cell)

423. AN6712.2/AN6211.2/AN7604.2b (AN6712_2_AN6211_2_AN7604_2b)
   PE → LPE + 0.0991 C162ACP + 0.4377 C181ACP + 0.9546 C182ACP + 0.0835 C140ACP + 0.1355 C170ACP + 0.7732 C160ACP + 0.0148 C200ACP + 0.0798 C120ACP + 0.1805 C183ACP + 0.1052 C141ACP + 0.139 C161ACP + 0.2765 C180ACP  (cell)

424. AN4684.2b (AN4684_2b)
   DAGLY → 0.0276 C162ACP + 1.2429 C181ACP + 0.0081 C150ACP + 1.087 C182ACP + MAGLY + 0.0444 C140ACP + 0.0039 C170ACP + 0.5161 C160ACP + 0.02 C200ACP + 0.0821 C120ACP + 0.1051 C183ACP + 0.0407 C141ACP + 0.0681 C161ACP + 0.086 C180ACP  (cell)

425. AN8046.2b (AN8046_2b)
   DAGLY → 0.0276 C162ACP + 1.2429 C181ACP + 0.0081 C150ACP + 1.087 C182ACP + MAGLY + 0.0444 C140ACP + 0.0039 C170ACP + 0.5161 C160ACP + 0.02 C200ACP + 0.0821 C120ACP + 0.1051 C183ACP + 0.0407 C141ACP + 0.0681 C161ACP + 0.086 C180ACP  (cell)

426. AN5321.2b (AN5321_2b)
   DAGLY → 0.0276 C162ACP + 1.2429 C181ACP + 0.0081 C150ACP + 1.087 C182ACP + MAGLY + 0.0444 C140ACP + 0.0039 C170ACP + 0.5161 C160ACP + 0.02 C200ACP + 0.0821 C120ACP + 0.1051 C183ACP + 0.0407 C141ACP + 0.0681 C161ACP + 0.086 C180ACP  (cell)

427. AN7046.2b (AN7046_2b)
   DAGLY → 0.0276 C162ACP + 1.2429 C181ACP + 0.0081 C150ACP + 1.087 C182ACP + MAGLY + 0.0444 C140ACP + 0.0039 C170ACP + 0.5161 C160ACP + 0.02 C200ACP + 0.0821 C120ACP + 0.1051 C183ACP + 0.0407 C141ACP + 0.0681 C161ACP + 0.086 C180ACP  (cell)

428. 2.4.1.46 (2_4_1_46)
   DAGLY + UDPGAL ⇌ UDP + MGDG  (cell)

429. 2.4.1.184 (2_4_1_184)
   MGDG + UDPGAL ⇌ UDP + DGDG  (cell)

430. AN8046.2a (AN8046_2a)
   TAGLY → 0.0276 C162ACP + 1.2429 C181ACP + 0.0081 C150ACP + 1.087 C182ACP + 0.086 C180ACP + 0.0444 C140ACP + 0.0039 C170ACP + 0.5161 C160ACP + 0.02 C200ACP + 0.0821 C120ACP + 0.1051 C183ACP + DAGLY + 0.0681 C161ACP + 0.0407 C141ACP  (cell)

431. AN5321.2a (AN5321_2a)
   TAGLY → 0.0276 C162ACP + 1.2429 C181ACP + 0.0081 C150ACP + 1.087 C182ACP + 0.086 C180ACP + 0.0444 C140ACP + 0.0039 C170ACP + 0.5161 C160ACP + 0.02 C200ACP + 0.0821 C120ACP + 0.1051 C183ACP + DAGLY + 0.0681 C161ACP + 0.0407 C141ACP  (cell)

432. AN7046.2a (AN7046_2a)
   TAGLY → 0.0276 C162ACP + 1.2429 C181ACP + 0.0081 C150ACP + 1.087 C182ACP + 0.086 C180ACP + 0.0444 C140ACP + 0.0039 C170ACP + 0.5161 C160ACP + 0.02 C200ACP + 0.0821 C120ACP + 0.1051 C183ACP + DAGLY + 0.0681 C161ACP + 0.0407 C141ACP  (cell)

433. AN7989.2 (AN7989_2)
   PS → CO2 + PE  (cell)

434. AN7385.2 (AN7385_2)
   PS → CO2 + PE  (cell)

435. AN0913.2 (AN0913_2)
   CDPDG + MYOI → PINS + CMP  (cell)

436. AN5982.2 (AN5982_2)
   PINS + ATP → PINSP + ADP  (cell)

437. AN0038.2 (AN0038_2)
   PINS + ATP → PINSP + ADP  (cell)

438. AN6975.2 (AN6975_2)
   PINS + ATP → PINSP + ADP  (cell)

439. AN4709.2a (AN4709_2a)
   PINS + ATP → PINSP + ADP  (cell)

440. AN4278.2 (AN4278_2)
   PINS + ATP → ADP + PINS4P  (cell)

441. AN2766.2 (AN2766_2)
   PINS4P + ATP → D45PI + ADP  (cell)

442. AN0664.2 (AN0664_2)
   D45PI → DAGLY + TPI  (cell)

443. AN2947.2 (AN2947_2)
   D45PI → DAGLY + TPI  (cell)

444. AN4709.2b (AN4709_2b)
   PINS + ATP → ADP + PINS4P  (cell)

445. AN4991.2a (AN4991_2a)
   PINS + CER3 → IPC  (cell)

446. AN6534.2 (AN6534_2)
   GDPMAN + IPC → MIPC  (cell)

447. AN4991.2b (AN4991_2b)
   PINS + MIPC → M(IP)2C  (cell)

448. AN2124.2a (AN2124_2a)
   PA → PI + DAGLY  (cell)

449. AN1671.2a (AN1671_2a)
   PA → PI + DAGLY  (cell)

450. AN1292.2 (AN1292_2)
   PA → PI + DAGLY  (cell)

451. Pmm_PA
   PA ⇌ PAm  (cell)

452. AN5379.2 (AN5379_2)
   NADPH + AT3P2 → NADP + AGL3P  (cell)

453. AN5904.2/AN9408.2/AN9407.2c (AN5904_2_AN9408_2_AN9407_2c)
   12 NADPH + 6 MALACP + ACACP → C140ACP + 6 ACP + 12 NADP + 6 CO2  (cell)

454. AN5904.2/AN9408.2/AN9407.2d (AN5904_2_AN9408_2_AN9407_2d)
   11 NADPH + 6 MALACP + ACACP → 6 ACP + C141ACP + 11 NADP + 6 CO2  (cell)

455. AN5904.2/AN9408.2/AN9407.2e (AN5904_2_AN9408_2_AN9407_2e)
   14 NADPH + 7 MALACP + ACACP → 7 ACP + C160ACP + 14 NADP + 7 CO2  (cell)

456. AN5904.2/AN9408.2/AN9407.2f (AN5904_2_AN9408_2_AN9407_2f)
   13 NADPH + 7 MALACP + ACACP → 7 CO2 + C161ACP + 13 NADP + 7 ACP  (cell)

457. AN5904.2/AN9408.2/AN9407.2g (AN5904_2_AN9408_2_AN9407_2g)
   16 NADPH + 8 MALACP + ACACP → 8 ACP + 8 CO2 + 16 NADP + C180ACP  (cell)

458. AN5904.2/AN9408.2/AN9407.2h (AN5904_2_AN9408_2_AN9407_2h)
   15 NADPH + 8 MALACP + ACACP → 8 CO2 + 15 NADP + C181ACP + 8 ACP  (cell)

459. AN5904.2/AN9408.2/AN9407.2i (AN5904_2_AN9408_2_AN9407_2i)
   14 NADPH + 8 MALACP + ACACP → 8 ACP + C182ACP + 14 NADP + 8 CO2  (cell)

460. AN5904.2/AN9408.2/AN9407.2j (AN5904_2_AN9408_2_AN9407_2j)
   34 NADPH + 17 MALACP + 2 ACACP → 2 C150ACP + 17 ACP + 34 NADP + 17 CO2  (cell)

461. AN5904.2/AN9408.2/AN9407.2k (AN5904_2_AN9408_2_AN9407_2k)
   12 NADPH + 7 MALACP + ACACP → 7 ACP + 7 CO2 + C162ACP + 12 NADP  (cell)

462. AN5904.2/AN9408.2/AN9407.2l (AN5904_2_AN9408_2_AN9407_2l)
   38 NADPH + 19 MALACP + 2 ACACP → 19 ACP + 2 C170ACP + 38 NADP + 19 CO2  (cell)

463. AN5904.2/AN9408.2/AN9407.2m (AN5904_2_AN9408_2_AN9407_2m)
   13 NADPH + 8 MALACP + ACACP → 8 ACP + C183ACP + 13 NADP + 8 CO2  (cell)

464. AN5904.2/AN9408.2/AN9407.2n (AN5904_2_AN9408_2_AN9407_2n)
   18 NADPH + 9 MALACP + ACACP → 9 ACP + C200ACP + 18 NADP + 9 CO2  (cell)

465. Pmm_GL3P
   GL3P → GL3Pm  (cell)

466. AN5589.2 (AN5589_2)
   GL + ATP → ADP + GL3P  (cell)

467. Pcm_Glycerol
   GLe ⇌ GL  (cell)

468. AN7193.2b (AN7193_2b)
   NADPH + GLYN → GL + NADP  (cell)

469. AN8935.2c (AN8935_2c)
   FALD + XUL5P ⇌ T3P1 + GLYN  (cell)

470. AN0688.2c (AN0688_2c)
   FALD + XUL5P ⇌ T3P1 + GLYN  (cell)

471. AN6792.2 (AN6792_2)
   T3P2 + NADH → NAD + GL3P  (cell)

472. AN0354.2 (AN0354_2)
   E4P + PEP → 3DDAH7P + PI  (cell)

473. AN2509.2 (AN2509_2)
   O2 + TRP → FKYN  (cell)

474. AN4577.2 (AN4577_2)
   FKYN → KYN + FOR  (cell)

475. AN5952.2a (AN5952_2a)
   KYN → ALA + AN  (cell)

476. AN6645.2 (AN6645_2)
   CHCOA + ALA ⇌ CO2 + AONA + COA  (cell)

477. AN3634.2 (AN3634_2)
   PRPP + AN → PPi + NPRAN  (cell)

478. AN0648.2b (AN0648_2b)
   NPRAN → CPAD5P  (cell)

479. AN0648.2c (AN0648_2c)
   CPAD5P → CO2 + IGP  (cell)

480. AN1857.2a (AN1857_2a)
   KYN → ALA + AN  (cell)

481. AN5200.2 (AN5200_2)
   NADPH + KYN + O2 → HKYN + NADP  (cell)

482. AN5952.2b (AN5952_2b)
   HKYN → HAN + ALA  (cell)

483. EST_1.13.11.6 (EST_1_13_11_6)
   O2 + HAN → CMUSA  (cell)

484. 4.1.1.45_AN0050.2 (4_1_1_45_AN0050_2)
   CMUSA → CO2 + AM6SA  (cell)

485. AN1689.2h (AN1689_2h)
   AM6SA + NAD → AMUCO + NADH  (cell)

486. 1.5.1.-_AN8243.2 (1_5_1_AN8243_2)
   NADPH + AMUCO → AKA + NH3 + NADP  (cell)

487. AN1857.2b (AN1857_2b)
   HKYN → HAN + ALA  (cell)

488. AN1858.2 (AN1858_2)
   O2 + TRP → FKYN  (cell)

489. AN1102.2 (AN1102_2)
   SER + PALCOA → CO2 + DHSPH + COA  (cell)

490. AN1165.2 (AN1165_2)
   NADPH + DHSPH → NADP + SPH  (cell)

491. AN0640.2 (AN0640_2)
   NADPH + O2 + SPH → PSPH + NADP  (cell)

492. AN2464.2 (AN2464_2)
   PSPH + C260COA → COA + CER2  (cell)

493. AN0918.2 (AN0918_2)
   NADPH + O2 + CER2 → NADP + CER3  (cell)

494. AN3662.2 (AN3662_2)
   PSPH + C240COA → CER2 + COA  (cell)

495. AN1176.2b (AN1176_2b)
   PSPH + ATP → ADP + PHSP  (cell)

496. AN1176.2a (AN1176_2a)
   ATP + SPH → DHSP + ADP  (cell)

497. AN2688.2c (AN2688_2c)
   DHSP → PI + SPH  (cell)

498. AN1989.2 (AN1989_2)
   DHSP → C16A + PETHM  (cell)

499. AN4303.2 (AN4303_2)
   CTP + PETHM → PPi + CDPETN  (cell)

500. AN3728.2 (AN3728_2)
   SER + PALCOA → CO2 + DHSPH + COA  (cell)

501. AN2666.2g (AN2666_2g)
   THR + NAD → AC + NADH + GLY  (cell)

502. Pmm_THR
   THRm ⇌ THR  (cell)

503. Dmm_Acetaldehyde
   ACAL → ACALm  (cell) Closed in the default model.

504. AN4126.2c (AN4126_2c)
   NADm + ACALm → ACm + NADHm  (cell)

505. AN1689.2c (AN1689_2c)
   NADm + ACALm → ACm + NADHm  (cell)

506. AN9034.2b (AN9034_2b)
   NADm + ACALm → ACm + NADHm  (cell)

507. AN4054.2b (AN4054_2b)
   NADm + ACALm → ACm + NADHm  (cell)

508. AN0554.2g (AN0554_2g)
   NADm + ACALm → ACm + NADHm  (cell)

509. AN1689.2g (AN1689_2g)
   NADm + ACALm → ACm + NADHm  (cell)

510. AN4126.2g (AN4126_2g)
   NADm + ACALm → ACm + NADHm  (cell)

511. AN9034.2f (AN9034_2f)
   NADm + ACALm → ACm + NADHm  (cell)

512. AN4054.2f (AN4054_2f)
   NADm + ACALm → ACm + NADHm  (cell)

513. AN7656.2a (AN7656_2a)
   ACCOA + SPRMD → ASPERMD + COA  (cell)

514. AN3628.2 (AN3628_2)
   ACCOA + PEPD → APEP + COA  (cell)

515. AN1409.2a (AN1409_2a)
   2 ACCOA ⇌ AACCOA + COA  (cell)

516. AN4179.2a (AN4179_2a)
   2 ACCOA ⇌ AACCOA + COA  (cell)

517. AN5698.2b (AN5698_2b)
   2 ACCOA ⇌ AACCOA + COA  (cell)

518. AN4923.2 (AN4923_2)
   COA + H3MCOA ⇌ ACCOA + AACCOA  (cell)

519. AN6126.2 (AN6126_2)
   ACCOA + CO2 + ATP ⇌ MALCOA + ADP + PI  (cell)

520. AN5271.2c (AN5271_2c)
   ACCOA + CO2 + ATP ⇌ MALCOA + ADP + PI  (cell)

521. AN4690.2c (AN4690_2c)
   ACCOA + CO2 + ATP ⇌ MALCOA + ADP + PI  (cell)

522. AN7815.2/AN7814.2 (AN7815_2_AN7814_2)
   ACCOA + 9 MALCOA + O2 → NOR  (cell)

523. AN7821.2 (AN7821_2)
   NADPH + NOR → AVN + NADP  (cell)

524. AN7818.2 (AN7818_2)
   AVN + NADPH + O2 → NADP + HAVN  (cell)

525. AN7817.2 (AN7817_2)
   NAD + SAM + HAVN → AVF + NADH  (cell)

526. AN7811.2 (AN7811_2)
   AVF + O2 → VHA  (cell)

527. AN7816.2 (AN7816_2)
   VHA → VAL + SAM  (cell)

528. AN7812.2 (AN7812_2)
   VAL → VERB  (cell)

529. AN7813.2 (AN7813_2)
   NAD + VERB → VERA + NADH  (cell)

530. AN7806.2a (AN7806_2a)
   NADPH + VERA → DMST + NADP  (cell)

531. AN7069.2a (AN7069_2a)
   DMST + SAM → SAH + ST  (cell)

532. AN9223.2a (AN9223_2a)
   SAM + ST → SAH + OMST  (cell)

533. AN1601.2a (AN1601_2a)
   NADPH + OMST + O2 → AFB1 + NADP  (cell)

534. AN3394.2a (AN3394_2a)
   NADPH + OMST + O2 → AFB1 + NADP  (cell)

535. AN9222.2a (AN9222_2a)
   NADPH + OMST + O2 → AFB1 + NADP  (cell)

536. AN1601.2b (AN1601_2b)
   NADPH + OMST + O2 → NADP + AFG1  (cell)

537. AN3394.2b (AN3394_2b)
   NADPH + OMST + O2 → NADP + AFG1  (cell)

538. AN9222.2b (AN9222_2b)
   NADPH + OMST + O2 → NADP + AFG1  (cell)

539. AN7808.2a (AN7808_2a)
   NADPH + VERA → DMST + NADP  (cell)

540. AN7806.2b (AN7806_2b)
   NADPH + VERB → DHDMST + NADP  (cell)

541. AN7069.2b (AN7069_2b)
   SAM + DHDMST → SAH + DHST  (cell)

542. AN9223.2b (AN9223_2b)
   SAM + DHST → SAH + DHOMST  (cell)

543. AN1601.2c (AN1601_2c)
   NADPH + O2 + DHOMST → AFB2 + NADP  (cell)

544. AN3394.2c (AN3394_2c)
   NADPH + O2 + DHOMST → AFB2 + NADP  (cell)

545. AN9222.2c (AN9222_2c)
   NADPH + O2 + DHOMST → AFB2 + NADP  (cell)

546. AN1601.2d (AN1601_2d)
   NADPH + O2 + DHOMST → AFG2 + NADP  (cell)

547. AN3394.2d (AN3394_2d)
   NADPH + O2 + DHOMST → AFG2 + NADP  (cell)

548. AN9222.2d (AN9222_2d)
   NADPH + O2 + DHOMST → AFG2 + NADP  (cell)

549. AN7808.2b (AN7808_2b)
   NADPH + VERB → DHDMST + NADP  (cell)

550. AN7804.2a (AN7804_2a)
   AVN + NADPH + O2 → NADP + HAVN  (cell)

551. AN7824.2a (AN7824_2a)
   AVN + NADPH + O2 → NADP + HAVN  (cell)

552. AN7804.2b (AN7804_2b)
   AVN + NADPH + O2 → NADP + HAVN  (cell)

553. AN7824.2b (AN7824_2b)
   AVN + NADPH + O2 → NADP + HAVN  (cell)

554. AN7805.2 (AN7805_2)
   NADPH + NOR → AVN + NADP  (cell)

555. AN7825.2 (AN7825_2)
   ACCOA + 9 MALCOA + O2 → NOR  (cell)

556. MSA
   ACCOA + 3 MALCOA + NADPH → 3 CO2 + NADP + 4 COA + 6-MSA  (cell)

557. AN3805.2 (AN3805_2)
   OA → AC + OXAL  (cell)

558. Pcm_Oxalate
   OXALe ⇌ OXAL  (cell)

559. AN6650.2a (AN6650_2a)
   PROPCOA + OA ⇌ 2MCIT + COA  (cell)

560. Pcm_Oxaloacetate
   OAe ⇌ OA  (cell)

561. Pmm_Oxaloacetate
   OAm ⇌ OA  (cell)

562. AN6168.2a (AN6168_2a)
   MAL + NADP → PYR + CO2 + NADPH  (cell)

563. AN6933.2a (AN6933_2a)
   MAL + NADP → PYR + CO2 + NADPH  (cell)

564. Pcm_(S)-Malate (Pcm_S_Malate)
   MALe ⇌ MAL  (cell)

565. Pmm_CitMal
   MAL + CITm → MALm + CIT  (cell)

566. AN2435.2/AN2436.2 (AN2435_2_AN2436_2)
   ATP + CIT + COA → ACCOA + PI + ADP + OA  (cell)

567. Pcm_Citrate
   CITe ⇌ CIT  (cell)

568. Pmm_Citrate
   CITm ⇌ CIT  (cell)

569. AN6168.2c (AN6168_2c)
   NADm + MALm → CO2m + PYRm + NADHm  (cell)

570. Pmm_Malate
   MALm ⇌ MAL  (cell)

571. Pmm_ICitMal
   MAL + ICITm → MALm + ICIT  (cell)

572. AN5790.2/AN1003.2b (AN5790_2_AN1003_2b)
   NAD + ICIT → CO2 + AKG + NADH  (cell)

573. AN2999.2b (AN2999_2b)
   NADP + ICIT → CO2 + NADPH + AKG  (cell)

574. Pcm_Isocitrate
   ICITe ⇌ ICIT  (cell)

575. Pmm_Isocitrate
   ICITm ⇌ ICIT  (cell)

576. Pgm_Isocitrate
   MALg + ICIT → ICITg + MAL  (cell)

577. AN2999.2c (AN2999_2c)
   ICITg + NADPg → AKGg + NADPHg + CO2g  (cell)

578. Dgm_CO2
   CO2g ⇌ CO2  (cell)

579. AN5634.2 (AN5634_2)
   ICITg → SUCCg + GLXg  (cell)

580. AN6653.2 (AN6653_2)
   GLXg + ACCOAg → MALg + COAg  (cell)

581. AN6279.2b (AN6279_2b)
   ACARg + COAg ⇌ ACCOAg + CARg  (cell)

582. AN5356.2b (AN5356_2b)
   ACAR + CARg ⇌ ACARg + CAR  (cell)

583. AN6499.2d (AN6499_2d)
   MALg + NADg ⇌ NADHg + OAg  (cell)

584. Pgm_Malate
   MALg → MAL  (cell)

585. Pgm_Succinate
   SUCCg → SUCC  (cell)

586. AN8755.2 (AN8755_2)
   ICITg → SUCCg + GLXg  (cell)

587. AN6209.2a (AN6209_2a)
   SAICAR ⇌ FUM + AICAR  (cell)

588. AN4011.2a (AN4011_2a)
   SAICAR ⇌ FUM + AICAR  (cell)

589. AN4011.2b (AN4011_2b)
   ASUC ⇌ FUM + AMP  (cell)

590. Pcm_Fumarate
   FUMe ⇌ FUM  (cell)

591. AN5909.2b (AN5909_2b)
   DOROA + Qm ⇌ QH2m + OROA  (cell)

592. AN5909.2a (AN5909_2a)
   DOROA + O2 ⇌ OROA + H2O2  (cell)

593. AN5884.2 (AN5884_2)
   PRPP + OROA ⇌ PPi + OMP  (cell)

594. AN6157.2 (AN6157_2)
   OMP → CO2 + UMP  (cell)

595. AN4258.2a (AN4258_2a)
   UMP + ATP ⇌ UDP + ADP  (cell)

596. AN4258.2d (AN4258_2d)
   UMP + ATP ⇌ UDP + ADP  (cell)

597. AN5939.2k (AN5939_2k)
   UMP → PI + URI  (cell)

598. AN7502.2a (AN7502_2a)
   URI + GTP → UMP + GDP  (cell)

599. AN5336.2k (AN5336_2k)
   UMP → PI + URI  (cell)

600. AN7502.2c (AN7502_2c)
   URI + ATP → UMP + ADP  (cell)

601. AN5655.2k (AN5655_2k)
   UMP → PI + URI  (cell)

602. 2.4.2.3 (2_4_2_3)
   PI + URI ⇌ URA + R1P  (cell)

603. AN2867.2a (AN2867_2a)
   R5P ⇌ R1P  (cell)

604. AN6490.2f (AN6490_2f)
   R1P + HYXN ⇌ PI + INS  (cell)

605. AN2272.2c (AN2272_2c)
   ATP + INS → ADP + IMP  (cell)

606. AN5716.2 (AN5716_2)
   NAD + IMP → XMP + NADH  (cell)

607. AN5566.2 (AN5566_2)
   ATP + XMP + GLN → PPi + GMP + GLU + AMP  (cell)

608. AN1395.2a (AN1395_2a)
   GMP + ATP ⇌ ADP + GDP  (cell)

609. AN1395.2c (AN1395_2c)
   GMP + dATP ⇌ GDP + dADP  (cell)

610. AN8216.2g (AN8216_2g)
   ATP + dADP ⇌ ADP + dATP  (cell)

611. DNA_syn
   0.258 dCTP + 0.242 DTTP + 3.728 ATP + 0.258 dGTP + 0.242 dATP → 3.728 PI + DNA + 3.728 ADP  (cell)

612. AN5122.2d (AN5122_2d)
   dAMP + ATP ⇌ ADP + dADP  (cell)

613. AN0259.2c (AN0259_2c)
   dAMP + ATP ⇌ ADP + dADP  (cell)

614. AN5939.2h (AN5939_2h)
   GMP → PI + GSN  (cell)

615. AN6490.2h (AN6490_2h)
   R1P + GN ⇌ PI + GSN  (cell)

616. AN1115.2a (AN1115_2a)
   GSN → RIB + GN  (cell)

617. AN6490.2e (AN6490_2e)
   PI + DG ⇌ GN + DR1P  (cell)

618. AN6490.2a (AN6490_2a)
   PI + DU ⇌ URA + DR1P  (cell)

619. AN6490.2b (AN6490_2b)
   DT + PI ⇌ THY + DR1P  (cell)

620. AN6490.2c (AN6490_2c)
   DIN + PI ⇌ HYXN + DR1P  (cell)

621. AN6490.2d (AN6490_2d)
   PI + DA ⇌ AD + DR1P  (cell)

622. AN9083.2 (AN9083_2)
   PRPP + AD → PPi + AMP  (cell)

623. AN6490.2g (AN6490_2g)
   AD + R1P ⇌ PI + ADN  (cell)

624. AN6078.2a (AN6078_2a)
   ADN → NH3 + INS  (cell)

625. AN1115.2b (AN1115_2b)
   ADN → RIB + AD  (cell)

626. AN6078.2c (AN6078_2c)
   AD → NH3 + HYXN  (cell)

627. AN6993.2b (AN6993_2b)
   PRPP + HYXN → PPi + IMP  (cell)

628. AN5939.2i (AN5939_2i)
   IMP → PI + INS  (cell)

629. AN5336.2i (AN5336_2i)
   IMP → PI + INS  (cell)

630. AN5655.2i (AN5655_2i)
   IMP → PI + INS  (cell)

631. AN7995.2 (AN7995_2)
   RIB + ATP → R5P + ADP  (cell)

632. AN2440.2 (AN2440_2)
   RL5P ⇌ R5P  (cell)

633. AN3169.2 (AN3169_2)
   R5P + ATP ⇌ PRPP + AMP  (cell)

634. AN1965.2 (AN1965_2)
   R5P + ATP ⇌ PRPP + AMP  (cell)

635. AN6711.2 (AN6711_2)
   R5P + ATP ⇌ PRPP + AMP  (cell)

636. AN3748.2 (AN3748_2)
   PRPP + ATP → PPi + PRBATP  (cell)

637. AN0797.2a (AN0797_2a)
   PRBATP → PPi + PRBAMP  (cell)

638. AN0797.2b (AN0797_2b)
   PRBAMP → PRFP  (cell)

639. AN2293.2 (AN2293_2)
   PRFP → PRLP  (cell)

640. AN7430.2 (AN7430_2)
   PRLP + GLN → DIMGP + GLU + AICAR  (cell)

641. AN6536.2 (AN6536_2)
   DIMGP → IMACP  (cell)

642. AN2723.2b (AN2723_2b)
   PRBAMP → PRFP  (cell)

643. AN2723.2a (AN2723_2a)
   PRBATP → PPi + PRBAMP  (cell)

644. AN6637.2 (AN6637_2)
   PRPP + GLN → PPi + GLU + PRAM  (cell)

645. AN8869.2 (AN8869_2)
   PRPP + URA → PPi + UMP  (cell)

646. RNA_syn
   0.286 GMP + 0.262 UMP + 2.544 ATP + 0.196 CMP + 0.256 AMP → RNA + 2.544 PI + 2.544 ADP  (cell)

647. AN6993.2a (AN6993_2a)
   PRPP + XAN → PPi + XMP  (cell)

648. AN5939.2j (AN5939_2j)
   XMP → PI + XTSINE  (cell)

649. AN6490.2i (AN6490_2i)
   R1P + XAN ⇌ PI + XTSINE  (cell)

650. AN5336.2j (AN5336_2j)
   XMP → PI + XTSINE  (cell)

651. AN5655.2j (AN5655_2j)
   XMP → PI + XTSINE  (cell)

652. AN6993.2c (AN6993_2c)
   PRPP + GN → PPi + GMP  (cell)

653. AN5336.2h (AN5336_2h)
   GMP → PI + GSN  (cell)

654. AN2272.2d (AN2272_2d)
   ATP + GSN → GMP + ADP  (cell)

655. AN5655.2h (AN5655_2h)
   GMP → PI + GSN  (cell)

656. AN0072.2 (AN0072_2)
   R5P + URA ⇌ PURI5P  (cell)

657. AN6165.2 (AN6165_2)
   R5P + URA ⇌ PURI5P  (cell)

658. AN3170.2 (AN3170_2)
   R5P + URA ⇌ PURI5P  (cell)

659. AN2272.2a (AN2272_2a)
   RIB + ATP → R5P + ADP  (cell)

660. AN2272.2b (AN2272_2b)
   ATP + ADN → ADP + AMP  (cell)

661. AN3104.2 (AN3104_2)
   ATT ⇌ Urea + UGC  (cell)

662. AN1480.2 (AN1480_2)
   UGC ⇌ CO2 + 2 NH3 + GLX  (cell)

663. AN0887.2a (AN0887_2a)
   CO2 + ATP + Urea ⇌ PI + ADP + UREAC  (cell)

664. AN0887.2b (AN0887_2b)
   UREAC → 2 CO2 + 2 NH3  (cell)

665. AN6368.2 (AN6368_2)
   ATP + ARG + ATRNA → PPi + ALTRNA + AMP  (cell)

666. AN8859.2 (AN8859_2)
   ASP + ATP → BASP + ADP  (cell)

667. AN4793.2 (AN4793_2)
   BASP + NADPH → PI + NADP + ASPSA  (cell)

668. AN2882.2a (AN2882_2a)
   NADH + ASPSA → HSER + NAD  (cell)

669. AN8843.2 (AN8843_2)
   HSER + ATP → ADP + PHSER  (cell)

670. AN3031.2 (AN3031_2)
   PHSER → PI + THR  (cell)

671. AN2882.2b (AN2882_2b)
   NADPH + ASPSA → HSER + NADP  (cell)

672. AN4739.2 (AN4739_2)
   ASP + ATP + CAIR ⇌ PI + ADP + SAICAR  (cell)

673. AN0565.2b (AN0565_2b)
   ASP + CAP → PI + CAASP  (cell)

674. AN0961.2 (AN0961_2)
   CAASP ⇌ DOROA  (cell)

675. AN5999.2 (AN5999_2)
   ASP + CAP → PI + CAASP  (cell)

676. AN2243.2 (AN2243_2)
   ASP + CAP → PI + CAASP  (cell)

677. AN8169.2 (AN8169_2)
   ASN → ASP + NH3  (cell)

678. AN5704.2/AN7489.2/AN0150.2/AN7909.2/AN3276.2b (AN5704_2_AN7489_2_AN0150_2_AN7909_2_AN3276_2b)
   ACACPm + 10 NADPHm + 5 MALACPm → C120ACPm + 5 ACPm + 5 CO2m + 10 NADPm  (cell)

679. AN9279.2a (AN9279_2a)
   GLUGSALm + NADPm → NADPHm + GLUm  (cell)

680. AN5704.2/AN7489.2/AN0150.2/AN7909.2/AN3276.2c (AN5704_2_AN7489_2_AN0150_2_AN7909_2_AN3276_2c)
   ACACPm + 12 NADPHm + 6 MALACPm → C140ACPm + 6 ACPm + 6 CO2m + 12 NADPm  (cell)

681. AN6025.2a (AN6025_2a)
   GLUGSALm + NADPm → NADPHm + GLUm  (cell)

682. AN5704.2/AN7489.2/AN0150.2/AN7909.2/AN3276.2d (AN5704_2_AN7489_2_AN0150_2_AN7909_2_AN3276_2d)
   ACACPm + 11 NADPHm + 6 MALACPm → C141ACPm+ 6 CO2m + 6 ACPm + 11 NADPm  (cell)

683. AN5704.2/AN7489.2/AN0150.2/AN7909.2/AN3276.2e (AN5704_2_AN7489_2_AN0150_2_AN7909_2_AN3276_2e)
   ACACPm + 14 NADPHm + 7 MALACPm → 7 ACPm + C160ACPm + 7 CO2m + 14 NADPm  (cell)

684. AN5704.2/AN7489.2/AN0150.2/AN7909.2/AN3276.2f (AN5704_2_AN7489_2_AN0150_2_AN7909_2_AN3276_2f)
   ACACPm + 13 NADPHm + 7 MALACPm → C161ACPm + 7 ACPm + 7 CO2m + 13 NADPm  (cell)

685. AN5704.2/AN7489.2/AN0150.2/AN7909.2/AN3276.2g (AN5704_2_AN7489_2_AN0150_2_AN7909_2_AN3276_2g)
   ACACPm + 16 NADPHm + 8 MALACPm → 8 ACPm + C180ACPm + 8 CO2m + 16 NADPm  (cell)

686. AN5704.2/AN7489.2/AN0150.2/AN7909.2/AN3276.2h (AN5704_2_AN7489_2_AN0150_2_AN7909_2_AN3276_2h)
   ACACPm + 15 NADPHm + 8 MALACPm → C181ACPm + 8 ACPm + 8 CO2m + 15 NADPm  (cell)

687. AN5704.2/AN7489.2/AN0150.2/AN7909.2/AN3276.2i (AN5704_2_AN7489_2_AN0150_2_AN7909_2_AN3276_2i)
   ACACPm + 14 NADPHm + 8 MALACPm → 8 ACPm + C182ACPm + 8 CO2m + 14 NADPm  (cell)

688. AN5704.2/AN7489.2/AN0150.2/AN7909.2/AN3276.2j (AN5704_2_AN7489_2_AN0150_2_AN7909_2_AN3276_2j)
   2 ACACPm + 34 NADPHm + 17 MALACPm → 17 ACPm + 17 CO2m + 2 C150ACPm + 34 NADPm  (cell)

689. AN5704.2/AN7489.2/AN0150.2/AN7909.2/AN3276.2k (AN5704_2_AN7489_2_AN0150_2_AN7909_2_AN3276_2k)
   ACACPm + 12 NADPHm + 7 MALACPm → 7 ACPm + 12 NADPm + 7 CO2m + C162ACPm  (cell)

690. AN5704.2/AN7489.2/AN0150.2/AN7909.2/AN3276.2l (AN5704_2_AN7489_2_AN0150_2_AN7909_2_AN3276_2l)
   2 ACACPm + 38 NADPHm + 19 MALACPm → 19 ACPm + 19 CO2m + 2 C170ACPm + 38 NADPm  (cell)

691. AN5704.2/AN7489.2/AN0150.2/AN7909.2/AN3276.2m (AN5704_2_AN7489_2_AN0150_2_AN7909_2_AN3276_2m)
   ACACPm + 13 NADPHm + 8 MALACPm → C183ACPm + 8 ACPm + 8 CO2m + 13 NADPm  (cell)

692. AN5704.2/AN7489.2/AN0150.2/AN7909.2/AN3276.2n (AN5704_2_AN7489_2_AN0150_2_AN7909_2_AN3276_2n)
   ACACPm + 18 NADPHm + 9 MALACPm → 9 ACPm + C200ACPm + 9 CO2m + 18 NADPm  (cell)

693. AN1913.2a (AN1913_2a)
   ATP + LYS + LTRNA → PPi + LLTRNA + AMP  (cell)

694. AN0428.2a (AN0428_2a)
   ATP + LYS + LTRNA → PPi + LLTRNA + AMP  (cell)

695. AN4888.2b (AN4888_2b)
   PHPYR ⇌ CO2 + PHACAL  (cell)

696. AN1689.2k (AN1689_2k)
   NAD + PHACAL ⇌ NADH + PHAC  (cell)

697. AN4126.2j (AN4126_2j)
   NAD + PHACAL ⇌ NADH + PHAC  (cell)

698. AN0554.2j (AN0554_2j)
   NAD + PHACAL ⇌ NADH + PHAC  (cell)

699. AN5272.2 (AN5272_2)
   ATP + COA + PHAC ⇌ PPi + PHAC-COA + AMP  (cell)

700. AN5959.2a (AN5959_2a)
   NADP + PHEN → CO2 + NADPH + 4HPP  (cell)

701. AN1899.2 (AN1899_2)
   4HPP + O2 → CO2 + HOMOGEN  (cell)

702. AN1897.2 (AN1897_2)
   O2 + HOMOGEN → MACAC  (cell)

703. AN1895.2 (AN1895_2)
   MACAC → FUACAC  (cell)

704. AN1896.2 (AN1896_2)
   FUACAC → FUM + ACTAC  (cell)

705. AN5959.2b (AN5959_2b)
   NAD + PHEN → CO2 + 4HPP + NADH  (cell)

706. AN3695.2 (AN3695_2)
   GLN + CHOR → PYR + GLU + AN  (cell)

707. AN1135.2 (AN1135_2)
   DQT → DHSK  (cell)

708. AN1137.2 (AN1137_2)
   QT + NAD ⇌ NADH + DQT  (cell)

709. AN0565.2a (AN0565_2a)
   2 ATP + GLN + CO2 → PI + GLU + 2 ADP + CAP  (cell)

710. AN5999.2/AN2243.2 (AN5999_2_AN2243_2)
   2 ATP + GLN + CO2 → PI + GLU + 2 ADP + CAP  (cell)

711. AN4809.2 (AN4809_2)
   GLN → GLU + NH3  (cell)

712. AN7514.2 (AN7514_2)
   GLN → GLU + NH3  (cell)

713. AN4901.2 (AN4901_2)
   GLN → GLU + NH3  (cell)

714. AN0490.2a (AN0490_2a)
   UTP + ATP + GLN → PI + CTP + GLU + ADP  (cell)

715. AN8216.2b (AN8216_2b)
   CDP + ATP ⇌ CTP + ADP  (cell)

716. AN0067.2e (AN0067_2e)
   CTP + RTHIO → dCTP + OTHIO  (cell)

717. AN8216.2e (AN8216_2e)
   dCDP + ATP ⇌ dCTP + ADP  (cell)

718. AN3581.2a (AN3581_2a)
   NADPH + OTHIO → RTHIO + NADP  (cell)

719. AN4770.2 (AN4770_2)
   PAPS + RTHIO → H2SO3 + OTHIO + PAP  (cell)

720. AN1752.2 (AN1752_2)
   H2SO3 + 3 NADPH ⇌ H2S + 3 NADP  (cell)

721. AN1769.2 (AN1769_2)
   PAP → PI + AMP  (cell)

722. AN7034.2 (AN7034_2)
   PAP → PI + AMP  (cell)

723. AN4380.2/AN0067.2b (AN4380_2_AN0067_2b)
   ADP + RTHIO → OTHIO + dADP  (cell)

724. AN4380.2a (AN4380_2a)
   ADP + RTHIO → OTHIO + dADP  (cell)

725. AN4380.2b (AN4380_2b)
   RTHIO + GDP → OTHIO + dGDP  (cell)

726. AN1395.2b (AN1395_2b)
   dGMP + ATP ⇌ ADP + dGDP  (cell)

727. AN8216.2c (AN8216_2c)
   ATP + dGDP ⇌ ADP + dGTP  (cell)

728. AN6189.2b (AN6189_2b)
   dGTP → 3 PI + DG  (cell)

729. AN4380.2c (AN4380_2c)
   CDP + RTHIO → dCDP + OTHIO  (cell)

730. AN4258.2b (AN4258_2b)
   ATP + dCMP ⇌ dCDP + ADP  (cell)

731. AN4380.2d (AN4380_2d)
   UDP + RTHIO → dUDP + OTHIO  (cell)

732. AN8216.2d (AN8216_2d)
   dUDP + ATP ⇌ dUTP + ADP  (cell)

733. AN0271.2 (AN0271_2)
   dUTP → PPi + dUMP  (cell)

734. AN7028.2 (AN7028_2)
   dUMP + METTHF → DTMP + DHF  (cell)

735. AN8213.2 (AN8213_2)
   ATP + DTMP ⇌ DTDP + ADP  (cell)

736. AN8216.2f (AN8216_2f)
   DTDP + ATP ⇌ DTTP + ADP  (cell)

737. AN5939.2b (AN5939_2b)
   DTMP → DT + PI  (cell)

738. AN5336.2b (AN5336_2b)
   DTMP → DT + PI  (cell)

739. AN5655.2b (AN5655_2b)
   DTMP → DT + PI  (cell)

740. AN4258.2e (AN4258_2e)
   dUMP + ATP ⇌ dUDP + ADP  (cell)

741. AN5939.2a (AN5939_2a)
   dUMP → PI + DU  (cell)

742. AN5336.2a (AN5336_2a)
   dUMP → PI + DU  (cell)

743. AN5655.2a (AN5655_2a)
   dUMP → PI + DU  (cell)

744. AN0067.2c (AN0067_2c)
   ATP + RTHIO → OTHIO + dATP  (cell)

745. AN0067.2d (AN0067_2d)
   RTHIO + GTP → OTHIO + dGTP  (cell)

746. AN0067.2f (AN0067_2f)
   UTP + RTHIO → dUTP + OTHIO  (cell)

747. AN1357.2 (AN1357_2)
   PCHO + CTP → PPi + CDPCHO  (cell)

748. AN3869.2b (AN3869_2b)
   MVL + CTP → CDP + PMVL  (cell)

749. AN4258.2c (AN4258_2c)
   ATP + CMP ⇌ CDP + ADP  (cell)

750. AN2311.2 (AN2311_2)
   ATP + PMVL → ADP + PPMVL  (cell)

751. AN4414.2 (AN4414_2)
   PPMVL + ATP → PI + CO2 + ADP + IPPP  (cell)

752. AN0579.2 (AN0579_2)
   IPPP ⇌ DMPP  (cell)

753. AN8012.2a (AN8012_2a)
   IPPP + DMPP → PPi + GPP  (cell)

754. AN8012.2b (AN8012_2b)
   IPPP + GPP → PPi + FPP  (cell)

755. AN3376.2 (AN3376_2)
   NADPH + 2 FPP → NADP + SQL  (cell)

756. AN7751.2 (AN7751_2)
   O2 + NADP + SQL → S23E + NADPH  (cell)